icosapentaenoate biosynthesis III (8-desaturase, mammals) in an organism or community that the file does not name
Subsystem of Leptolyngbya_sp.O-77 (paromita98/RECONSTRUCTION-OF-GENOME-SCALE-METABOLIC-MODEL), a genome-scale metabolic model of an organism or community that the file does not name. It holds 33 reactions and 1 gene.

reaction | equation | compartment | EC | gene rule | PMID
rxn00873_c0: Butanoate:CoA ligase (AMP-forming) | ATP + CoA + Butyrate => PPi + H+ + AMP + Butyryl-CoA | cytosol | 6.2.1.2, 6.2.1.3 | NZ_AP017367_1_2399742_2401505 | -
rxn00947_c0: Palmitate:CoA ligase (AMP-forming) | ATP + CoA + Palmitate => PPi + H+ + AMP + Palmitoyl-CoA | cytosol | 6.2.1.2, 6.2.1.3 | NZ_AP017367_1_2399742_2401505 | -
rxn05247_c0: FACOAL140(ISO) | ATP + CoA + fa1 => PPi + AMP + fa1coa | cytosol | 6.2.1.2, 6.2.1.3 | NZ_AP017367_1_2399742_2401505 | -
rxn05248_c0: FACOAL150(anteiso) | ATP + CoA + fa4 => PPi + AMP + fa4coa | cytosol | 6.2.1.2, 6.2.1.3 | NZ_AP017367_1_2399742_2401505 | -
rxn05249_c0: FACOAL150(ISO) | ATP + CoA + fa3 => PPi + AMP + fa3coa | cytosol | 6.2.1.2, 6.2.1.3 | NZ_AP017367_1_2399742_2401505 | -
rxn05250_c0: FACOAL160(ISO) | ATP + CoA + fa6 => PPi + AMP + fa6coa | cytosol | 6.2.1.2, 6.2.1.3 | NZ_AP017367_1_2399742_2401505 | -
rxn05251_c0: FACOAL170(anteiso) | ATP + CoA + fa12 => PPi + AMP + fa12coa | cytosol | 6.2.1.2, 6.2.1.3 | NZ_AP017367_1_2399742_2401505 | -
rxn05252_c0: FACOAL170(ISO) | ATP + CoA + fa11 => PPi + AMP + fa11coa | cytosol | 6.2.1.2, 6.2.1.3 | NZ_AP017367_1_2399742_2401505 | -
rxn05736_c0: acyl-coenzyme A ligase | ATP + CoA + Myristic acid => PPi + H+ + AMP + Myristoyl-CoA | cytosol | 6.2.1.2, 6.2.1.3 | NZ_AP017367_1_2399742_2401505 | -
rxn08448_c0: fatty-acid-CoA ligase (decanoate transport via vectoral Co-A coupling) | ATP [cytosol] + CoA [cytosol] + H+ [extracellular space] + Decanoate [extracellular space] => PPi [cytosol] + 2 H+ [cytosol] + AMP [cytosol] + Decanoyl-CoA [cytosol] | several | 6.2.1.2, 6.2.1.3 | NZ_AP017367_1_2399742_2401505 | -
rxn08449_c0: fatty-acid-CoA ligase (dodecanoate transport via vectoral Co-A coupling) | ATP [cytosol] + CoA [cytosol] + H+ [extracellular space] + ddca [extracellular space] => PPi [cytosol] + 2 H+ [cytosol] + AMP [cytosol] + Lauroyl-CoA [cytosol] | several | 6.2.1.2, 6.2.1.3 | NZ_AP017367_1_2399742_2401505 | -
rxn08450_c0: fatty-acid-CoA ligase (tetradecanoate transport via vectoral Co-A coupling) | ATP [cytosol] + CoA [cytosol] + H+ [extracellular space] + Myristic acid [extracellular space] => PPi [cytosol] + 2 H+ [cytosol] + AMP [cytosol] + Myristoyl-CoA [cytosol] | several | 6.2.1.2, 6.2.1.3 | NZ_AP017367_1_2399742_2401505 | -
rxn08451_c0: fatty-acid-CoA ligase (tetradecenoate transport via vectoral Co-A coupling) | ATP [cytosol] + CoA [cytosol] + H+ [extracellular space] + tetradecenoate [extracellular space] => PPi [cytosol] + H+ [cytosol] + AMP [cytosol] + Tetradecenoyl-CoA [cytosol] | several | 6.2.1.2, 6.2.1.3 | NZ_AP017367_1_2399742_2401505 | -
rxn08452_c0: fatty-acid-CoA ligase (hexadecanoate transport via vectoral Co-A coupling) | ATP [cytosol] + CoA [cytosol] + H+ [extracellular space] + Palmitate [extracellular space] => PPi [cytosol] + 2 H+ [cytosol] + AMP [cytosol] + Palmitoyl-CoA [cytosol] | several | 6.2.1.2, 6.2.1.3 | NZ_AP017367_1_2399742_2401505 | -
rxn08453_c0: fatty-acid-CoA ligase (hexadecenoate transport via vectoral Co-A coupling) | ATP [cytosol] + CoA [cytosol] + H+ [extracellular space] + hexadecenoate [extracellular space] => PPi [cytosol] + H+ [cytosol] + AMP [cytosol] + Hexadecenoyl-CoA [cytosol] | several | 6.2.1.2, 6.2.1.3 | NZ_AP017367_1_2399742_2401505 | -
rxn08454_c0: fatty-acid-CoA ligase (octadecanoate transport via vectoral Co-A coupling) | ATP [cytosol] + CoA [cytosol] + H+ [extracellular space] + ocdca [extracellular space] => PPi [cytosol] + 2 H+ [cytosol] + AMP [cytosol] + strcoa [cytosol] | several | 6.2.1.2, 6.2.1.3 | NZ_AP017367_1_2399742_2401505 | -
rxn08455_c0: fatty-acid-CoA ligase (octadecenoate transport via vectoral Co-A coupling) | ATP [cytosol] + CoA [cytosol] + H+ [extracellular space] + octadecenoate [extracellular space] => PPi [cytosol] + H+ [cytosol] + AMP [cytosol] + Octadecenoyl-CoA [cytosol] | several | 6.2.1.2, 6.2.1.3 | NZ_AP017367_1_2399742_2401505 | -
rxn08456_c0: fatty-acid-CoA ligase (hexanoate transport via vectoral Co-A coupling) | ATP [cytosol] + CoA [cytosol] + H+ [extracellular space] + Hexanoate [extracellular space] => PPi [cytosol] + 2 H+ [cytosol] + AMP [cytosol] + Hexanoyl-CoA [cytosol] | several | 6.2.1.2, 6.2.1.3 | NZ_AP017367_1_2399742_2401505 | -
rxn08457_c0: fatty-acid-CoA ligase (octanoate transport via vectoral Co-A coupling) | ATP [cytosol] + CoA [cytosol] + H+ [extracellular space] + octanoate [extracellular space] => PPi [cytosol] + 2 H+ [cytosol] + AMP [cytosol] + Octanoyl-CoA [cytosol] | several | 6.2.1.2, 6.2.1.3 | NZ_AP017367_1_2399742_2401505 | -
rxn09444_c0: octanoyl-CoA ligase | ATP + CoA + octanoate => PPi + H+ + AMP + Octanoyl-CoA | cytosol | 6.2.1.2, 6.2.1.3 | NZ_AP017367_1_2399742_2401505 | -
rxn09447_c0: fatty-acid--CoA ligase (octadecynoate) | ATP + CoA + octadecynoate => PPi + AMP + Octadecynoyl-CoA | cytosol | 6.2.1.2, 6.2.1.3 | NZ_AP017367_1_2399742_2401505 | -
rxn09449_c0: acyl-coenzyme A ligase | ATP + CoA + ocdca => PPi + H+ + AMP + strcoa | cytosol | 6.2.1.2, 6.2.1.3 | NZ_AP017367_1_2399742_2401505 | -
rxn09452_c0: acyl-coenzyme A ligase | ATP + CoA + ddca => PPi + H+ + AMP + Lauroyl-CoA | cytosol | 6.2.1.2, 6.2.1.3 | NZ_AP017367_1_2399742_2401505 | -
rxn09453_c0: fatty-acid--CoA ligase (decanoate), peroxisomal | ATP + CoA + Decanoate => PPi + H+ + AMP + Decanoyl-CoA | cytosol | 6.2.1.2, 6.2.1.3 | NZ_AP017367_1_2399742_2401505 | -
rxn10019_c0: fatty-acid--CoA ligase (Iso-C16:1) | ATP + CoA + Fatty acid (Iso-C16:1) <=> PPi + H+ + AMP + Iso-C16:1 CoA | cytosol | 6.2.1.2, 6.2.1.3 | NZ_AP017367_1_2399742_2401505 | -
rxn10020_c0: fatty-acid--CoA ligase (anteiso-C17:1) | ATP + CoA + Fatty acid (Anteiso-C17:1) <=> PPi + H+ + AMP + Anteiso-C17:1 CoA | cytosol | 6.2.1.2, 6.2.1.3 | NZ_AP017367_1_2399742_2401505 | -
rxn10021_c0: fatty-acid--CoA ligase (Iso-C17:1) | ATP + CoA + Fatty acid (Iso-C17:1) <=> PPi + H+ + AMP + Iso-C17:1 CoA | cytosol | 6.2.1.2, 6.2.1.3 | NZ_AP017367_1_2399742_2401505 | -
rxn10404_c0: fatty-acid--CoA ligase (Iso-C14:0) | ATP + CoA + fa1 => PPi + AMP + Iso-C14:0 CoA | cytosol | 6.2.1.2, 6.2.1.3 | NZ_AP017367_1_2399742_2401505 | -
rxn10405_c0: fatty-acid--CoA ligase (anteiso-C15:0) | ATP + CoA + fa4 => PPi + AMP + Anteiso-C15:0 CoA | cytosol | 6.2.1.2, 6.2.1.3 | NZ_AP017367_1_2399742_2401505 | -
rxn10406_c0: fatty-acid--CoA ligase (Iso-C15:0) | ATP + CoA + fa3 => PPi + AMP + Iso-C15:0 CoA | cytosol | 6.2.1.2, 6.2.1.3 | NZ_AP017367_1_2399742_2401505 | -
rxn10407_c0: fatty-acid--CoA ligase (Iso-C16:0) | ATP + CoA + fa6 => PPi + AMP + Iso-C16:0 CoA | cytosol | 6.2.1.2, 6.2.1.3 | NZ_AP017367_1_2399742_2401505 | -
rxn10409_c0: fatty-acid--CoA ligase (Iso-C17:0) | ATP + CoA + fa11 => PPi + AMP + Iso-C17:0 CoA | cytosol | 6.2.1.2, 6.2.1.3 | NZ_AP017367_1_2399742_2401505 | -
rxn12282_c0: acyl coa transferase (c18:1(c9)) | ATP + CoA + Oleate => PPi + H+ + AMP + cis-octadec-9-enoyl-coa | cytosol | 6.2.1.2, 6.2.1.3 | NZ_AP017367_1_2399742_2401505 | -